One subsystem of Parageobacillus_toebii_MAG_01_testmultiplegenomes (TheMEMOLab/SalmonMicrobialGenomeAtlas_SMGA), a genome-scale metabolic model of Parageobacillus toebii: 8 reactions and 10 genes.
The model file names no subsystems; reactions are grouped by the subsystem or pathway that their identifiers have in BiGG, VMH, KEGG or MetaCyc, so a group may be only a fragment of its pathway.

1. 1 5 phospho D ribosyl ATP diphosphate phospho alpha D ribosyl transferase, EC 2.4.2.17
   ATP + 5-Phospho-alpha-D-ribose 1-diphosphate -> H+ + Diphosphate + 1-(5-Phosphoribosyl)-ATP  (cytosol)
   Genes: Parageobacillus_toebii_MAG_01__testmultiplegenomes.RAST.CDS.588

2. L Histidinol phosphate phosphohydrolase, EC 3.1.3.15
   H2O + L-Histidinol phosphate -> Phosphate + L-Histidinol  (cytosol)
   Genes: Parageobacillus_toebii_MAG_01__testmultiplegenomes.RAST.CDS.1189 or Parageobacillus_toebii_MAG_01__testmultiplegenomes.RAST.CDS.95

3. L Histidinol NAD plus oxidoreductase, EC 1.1.1.23
   NAD+ + L-Histidinol <-> H+ + NADH + histl_L  (cytosol)
   Genes: Parageobacillus_toebii_MAG_01__testmultiplegenomes.RAST.CDS.951 or Parageobacillus_toebii_MAG_01__testmultiplegenomes.RAST.CDS.714

4. L histidinal NAD plus oxidoreductase, EC 1.1.1.23
   H2O + NAD+ + histl_L -> 2 H+ + NADH + L-Histidine  (cytosol)
   Genes: Parageobacillus_toebii_MAG_01__testmultiplegenomes.RAST.CDS.951 or Parageobacillus_toebii_MAG_01__testmultiplegenomes.RAST.CDS.714

5. L histidine ammonia lyase urocanate forming, EC 4.3.1.3
   L-Histidine -> Ammonium + Urocanate  (cytosol)
   Genes: Parageobacillus_toebii_MAG_01__testmultiplegenomes.RAST.CDS.1222

6. 5 Amino 2 oxopentanoate 2 oxoglutarate aminotransferase, EC 2.6.1.9
   2-Oxoglutarate + L-Histidinol phosphate <-> L-Glutamate + 3-(Imidazol-4-yl)-2-oxopropyl phosphate  (cytosol)
   Genes: Parageobacillus_toebii_MAG_01__testmultiplegenomes.RAST.CDS.715

7. N Formimino L glutamate formiminohydrolase, EC 3.5.3.8
   L-Glutamate + Formamide -> H2O + N-Formimidoyl-L-glutamate  (cytosol)
   Genes: Parageobacillus_toebii_MAG_01__testmultiplegenomes.RAST.CDS.1579

8. Imidazole acetaldehyde NAD plus oxidoreductase, EC 1.2.1.3
   H2O + NAD+ + Imidazole-4-acetaldehyde -> 2 H+ + NADH + Imidazole-4-acetate  (cytosol)
   Genes: Parageobacillus_toebii_MAG_01__testmultiplegenomes.RAST.CDS.1576 or Parageobacillus_toebii_MAG_01__testmultiplegenomes.RAST.CDS.1126

Subsystem: Histidine metabolism